Haemophilus_influenzae_Rd_KW20_SEED_model (yw595/SEED): L-ascorbate utilization (and related gene clusters)
Organism: Haemophilus influenzae Rd KW20
3 reactions and 2 genes.

- NAD + 3-Dehydro-L-gulonate ⇌ NADH + H+ + 2,3-Dioxo-L-gulonate in the cytosol. 3-Dehydro-L-gulonate:NAD+ 2-oxidoreductase (EC 1.1.1.130), encoded by peg.993.
- NADP + 3-Dehydro-L-gulonate ⇌ NADPH + H+ + 2,3-Dioxo-L-gulonate in the cytosol. 3-Dehydro-L-gulonate:NADP+ 2-oxidoreductase (EC 1.1.1.130), encoded by peg.993.
- L-ribulose-5-phosphate ⇌ D-Xylulose5-phosphate in the cytosol. L-ribulose-5-phosphate 4-epimerase (EC 5.1.3.4), encoded by peg.987.